One subsystem of AGORA 1.03 Actinobacillus pleuropneumoniae L20, a genome-scale metabolic model of Actinobacillus pleuropneumoniae L20: 18 reactions and 5 genes.

reaction | equation | compartment | EC | gene rule | PMID
Hydrolysis of L-alanyl-L-aspartate | L-alanyl-L-aspartate + Water ⇌ L-alanine + L-aspartate(1-) | cytosol | - | ((g.1403.peg.1598)) or ((g.1403.peg.29)) or ((g.1403.peg.666)) or ((g.1403.peg.1732)) or ((g.1403.peg.1403)) | -
Hydrolysis of L-alanyl-L-glutamine | L-alanyl-L-glutamine + Water ⇌ L-alanine + L-glutamine | cytosol | - | ((g.1403.peg.1598)) or ((g.1403.peg.29)) or ((g.1403.peg.666)) or ((g.1403.peg.1732)) or ((g.1403.peg.1403)) | -
Hydrolysis of L-alanyl-L-glutamate | L-alanyl-L-glutamate + Water ⇌ L-alanine + L-glutamate(1-) | cytosol | - | ((g.1403.peg.1598)) or ((g.1403.peg.29)) or ((g.1403.peg.666)) or ((g.1403.peg.1732)) or ((g.1403.peg.1403)) | -
Hydrolysis of L-alanylglycine | L-alanylglycine + Water ⇌ L-alanine + Glycine | cytosol | - | ((g.1403.peg.1598)) or ((g.1403.peg.29)) or ((g.1403.peg.666)) or ((g.1403.peg.1732)) or ((g.1403.peg.1403)) | -
Hydrolysis of L-alanyl-L-histidine | L-alanyl-L-histidine + Water ⇌ L-alanine + L-histidine | cytosol | - | ((g.1403.peg.1598)) or ((g.1403.peg.29)) or ((g.1403.peg.666)) or ((g.1403.peg.1732)) or ((g.1403.peg.1403)) | -
Hydrolysis of L-alanyl-L-leucine | L-alanyl-L-leucine + Water ⇌ L-alanine + L-leucine | cytosol | - | ((g.1403.peg.1598)) or ((g.1403.peg.29)) or ((g.1403.peg.666)) or ((g.1403.peg.1732)) or ((g.1403.peg.1403)) | -
Hydrolysis of L-alanyl-L-threonine | L-alanyl-L-threonine + Water ⇌ L-alanine + L-threonine | cytosol | - | ((g.1403.peg.1598)) or ((g.1403.peg.29)) or ((g.1403.peg.666)) or ((g.1403.peg.1732)) or ((g.1403.peg.1403)) | -
Hydrolysis of L-methionyl-L-alanine | Water + L-methionyl-L-alanine ⇌ L-alanine + L-methionine | cytosol | - | ((g.1403.peg.1598)) or ((g.1403.peg.29)) or ((g.1403.peg.666)) or ((g.1403.peg.1732)) or ((g.1403.peg.1403)) | -
Hydrolysis of Glycyl-L-methionine | Glycyl-L-methionine + Water ⇌ Glycine + L-methionine | cytosol | - | ((g.1403.peg.1598)) or ((g.1403.peg.29)) or ((g.1403.peg.666)) or ((g.1403.peg.1732)) or ((g.1403.peg.1403)) | -
Hydrolysis of Glycyl-L-asparagine | Glycyl-L-asparagine + Water ⇌ L-asparagine + Glycine | cytosol | - | ((g.1403.peg.1598)) or ((g.1403.peg.29)) or ((g.1403.peg.666)) or ((g.1403.peg.1732)) or ((g.1403.peg.1403)) | -
Hydrolysis of Glycyl-L-aspartate | Glycyl-L-aspartate + Water ⇌ L-aspartate(1-) + Glycine | cytosol | - | ((g.1403.peg.1598)) or ((g.1403.peg.29)) or ((g.1403.peg.666)) or ((g.1403.peg.1732)) or ((g.1403.peg.1403)) | -
Hydrolysis of Glycyl-L-glutamine | Glycyl-L-glutamine + Water ⇌ L-glutamine + Glycine | cytosol | - | ((g.1403.peg.1598)) or ((g.1403.peg.29)) or ((g.1403.peg.666)) or ((g.1403.peg.1732)) or ((g.1403.peg.1403)) | -
Hydrolysis of Glycyl-L-glutamate | Glycyl-L-glutamate + Water ⇌ L-glutamate(1-) + Glycine | cytosol | - | ((g.1403.peg.1598)) or ((g.1403.peg.29)) or ((g.1403.peg.666)) or ((g.1403.peg.1732)) or ((g.1403.peg.1403)) | -
Hydrolysis of Glycylleucine | Glycylleucine + Water ⇌ Glycine + L-leucine | cytosol | 3.4.11.2 | ((g.1403.peg.1598)) or ((g.1403.peg.29)) or ((g.1403.peg.666)) or ((g.1403.peg.1732)) or ((g.1403.peg.1403)) | -
Hydrolysis of Glycylphenylalanine | Glycylphenylalanine + Water ⇌ Glycine + L-phenylalanine | cytosol | 3.4.11.2, 3.4.13 | ((g.1403.peg.1598)) or ((g.1403.peg.29)) or ((g.1403.peg.666)) or ((g.1403.peg.1732)) or ((g.1403.peg.1403)) | -
Hydrolysis of Prolylglycine | Glycylproline + Water ⇌ Glycine + L-proline | cytosol | 3.4.13.18 | ((g.1403.peg.1598)) or ((g.1403.peg.29)) or ((g.1403.peg.666)) or ((g.1403.peg.1732)) or ((g.1403.peg.1403)) | -
Hydrolysis of Glycyl-L-tyrosine | Glycyl-L-tyrosine + Water ⇌ Glycine + L-tyrosine | cytosol | - | ((g.1403.peg.1598)) or ((g.1403.peg.29)) or ((g.1403.peg.666)) or ((g.1403.peg.1732)) or ((g.1403.peg.1403)) | -
Gly-Cys aminopeptidase | Gly-Cys + Water → L-cysteine + Glycine | cytosol | - | ((g.1403.peg.1598)) or ((g.1403.peg.29)) or ((g.1403.peg.666)) or ((g.1403.peg.1732)) or ((g.1403.peg.1403)) | -

Subsystem: Peptide metabolism